miBC2022_Anaerocaecibacter_muris_CLA_AA_M11-draft (thh32/MiMiC2): L-histidine biosynthesis
Organism: an organism or community that the file does not name
13 reactions and 8 genes.

- 2-Oxoglutarate + L-Phenylalanine <-> L-Glutamate + Phenylpyruvate in the cytosol. L-Phenylalanine:2-oxoglutarate aminotransferase (EC 2.6.1.1, 2.6.1.57, 2.6.1.27), encoded by NODE_1_length_400106_cov_444.264081_185704_186738 or NODE_3_length_262420_cov_459.859973_157845_156655.
- 2-Oxoglutarate + L-Tyrosine <-> L-Glutamate + p-hydroxyphenylpyruvate in the cytosol. L-Tyrosine:2-oxoglutarate aminotransferase (EC 2.6.1.1), encoded by NODE_1_length_400106_cov_444.264081_185704_186738 or NODE_3_length_262420_cov_459.859973_157845_156655.
- 2-Oxoglutarate + L-histidinol-phosphate <-> L-Glutamate + imidazole acetol-phosphate in the cytosol. 5-Amino-2-oxopentanoate:2-oxoglutarate aminotransferase (EC 2.6.1.9), encoded by NODE_1_length_400106_cov_444.264081_185704_186738.
- 2 H+ + L-Glutamate + D-erythro-imidazol-glycerol-phosphate + AICAR <-> L-Glutamine + phosphoribulosylformimino-AICAR-phosphate in the cytosol. Imidazole-glycerol-3-phosphate synthase (EC 4.3.2.10), encoded by NODE_1_length_400106_cov_444.264081_188695_189447.
- H+ + phosphoribosylformiminoaicar-phosphate <-> phosphoribulosylformimino-AICAR-phosphate in the cytosol. N-(5'-Phospho-D-ribosylformimino)-5-amino-1- (5''-phospho-D-ribosyl)-4-imidazolecarboxamide ketol-isomerase (EC 5.3.1.16), encoded by NODE_1_length_400106_cov_444.264081_187976_188674.
- ATP + PRPP -> H+ + PPi + Phosphoribosyl-ATP in the cytosol. 1-(5-phospho-D-ribosyl)-ATP:diphosphate phospho-alpha-D-ribosyl-transferase (EC 2.4.2.17), encoded by NODE_1_length_400106_cov_444.264081_183814_184422.
- H2O + Phosphoribosyl-ATP -> 2 H+ + PPi + Phosphoribosyl-AMP in the cytosol. Phosphoribosyl-ATP pyrophosphohydrolase (EC 3.6.1.31), encoded by NODE_1_length_400106_cov_444.264081_189462_190070.
- H2O + Phosphoribosyl-AMP <-> phosphoribosylformiminoaicar-phosphate in the cytosol. 1-(5-phospho-D-ribosyl)-AMP 1,6-hydrolase (EC 3.5.4.19), encoded by NODE_1_length_400106_cov_444.264081_189462_190070.
- H2O + L-histidinol-phosphate -> Phosphate + L-Histidinol in the cytosol. L-Histidinol-phosphate phosphohydrolase (EC 3.1.3.15), no gene assigned.
- H2O + 2 NAD + L-Histidinol -> 3 H+ + 2 NADH + L-Histidine in the cytosol. L-Histidinol:NAD+ oxidoreductase (EC 1.1.1.23), encoded by NODE_1_length_400106_cov_444.264081_184454_185695.
- NAD + L-Histidinol <-> H+ + NADH + L-Histidinal in the cytosol. L-Histidinol:NAD+ oxidoreductase (EC 1.1.1.23), encoded by NODE_1_length_400106_cov_444.264081_184454_185695.
- H2O + NAD + L-Histidinal -> 2 H+ + NADH + L-Histidine in the cytosol. L-Histidinal:NAD+ oxidoreductase (EC 1.1.1.23), encoded by NODE_1_length_400106_cov_444.264081_184454_185695.
- D-erythro-imidazol-glycerol-phosphate -> H2O + imidazole acetol-phosphate in the cytosol. D-erythro-1-(Imidazol-4-yl)glycerol 3-phosphate hydro-lyase (EC 4.2.1.19), encoded by NODE_1_length_400106_cov_444.264081_186755_187366.

Genes: NODE_1_length_400106_cov_444.264081_185704_186738, NODE_3_length_262420_cov_459.859973_157845_156655, NODE_1_length_400106_cov_444.264081_183814_184422, NODE_1_length_400106_cov_444.264081_184454_185695, NODE_1_length_400106_cov_444.264081_186755_187366, NODE_1_length_400106_cov_444.264081_189462_190070, NODE_1_length_400106_cov_444.264081_188695_189447, NODE_1_length_400106_cov_444.264081_187976_188674